A KEGG organism pathway
Organism: Arthrobacter sp. Hiyo4 (Prokaryotes > Bacteria > Actinomycetota > Arthrobacter)
The steps and any description are KEGG's general ones. This genome's genes are matched to them by orthology.

Genes:
* AHiyo4_36590: beta-glucosidase
* AHiyo4_43000: beta-glucosidase

This pathway is Degradation of flavonoids - Arthrobacter sp. Hiyo4.
KEGG pathway arty00946
Class: Metabolism > Biosynthesis of other secondary metabolites

Flavonoids are polyphenolic compounds with the C6-C3-C6 skeleton structure. Natural flavonoids, including their O-glycoside and C-glycoside forms, are synthesized as plant secondary metabolites and thus ubiquitously found in foods of plant origin. Because of the potential health benefits of dietary flavonoids, there has been much interest in characterizing the involvement of gut microbiome and identifying key metabolites and their interactions. For example, equol metabolized from soy products is known to have estrogenic activity.
